One subsystem of AGORA2 Campylobacter jejuni subsp jejuni 04197, a genome-scale metabolic model of Campylobacter jejuni subsp jejuni 04197, version 2.01: 25 reactions and 31 genes.

1. R07384
   CMP + 2 H+ + Plasmenylethanolamine <=> 1-Alkenyl-2-acylglycerol + CDP-ethanolamine(1-)  (cytosol)
   Genes: CJMHH4_RS01680 or WP_002858494.1

2. Ethanolamine ammonia-lyase, EC 4.3.1.7
   Ethanolamine => Acetaldehyde + Ammonium  (cytosol)
   Genes: CJMHH4_RS06300 or WP_002857989.1 or CJMHH4_RS03515 or WP_002852998.1 or WP_002865088.1

3. glucosamine-1-phosphate N-acetyltransferase, EC 2.3.1.157
   Acetyl-CoA + D-Glucosamine 1-phosphate => N-Acetyl-D-glucosamine 1-phosphate + CoA + H+  (cytosol)
   Genes: 1111075.3.1304_5_4.peg

4. glutamine synthetase (uaaAgld), EC 6.3.1.2
   ATP + Ammonium + Undecaprenyl-diphospho-N-acetylmuramoyl-(N-acetylglucosamine)-L-alanyl-D-glutamyl-L-lysyl-D-alanyl-D-alanine => ADP + H+ + phosphate + Undecaprenyl-diphospho-N-acetylmuramoyl-(N-acetylglucosamine)-L-alanyl-D-glutaminyl-L-lysyl-D-alanyl-D-alanine  (cytosol)
   Genes: CJMHH4_RS04730

5. Hexadecanoyl(palmitoyl)-glycerol-3-phosphate O-acyltransferase
   Glycerol 3-phosphate + fa6coa,Iso-C16:0 CoA Isohexadecanoyl-CoA <=> 1-hexadecanoyl-sn-glycerol 3-phosphate + CoA  (cytosol)
   Genes: WP_002854681.1 or (CJMHH4_RS00945 and CJMHH4_RS01080)

6. phosphoglucosamine mutase, EC 5.4.2.10
   D-Glucosamine 1-phosphate <=> D-Glucosamine 6-phosphate  (cytosol)
   Genes: 1111075.3.1247_3.peg or 1111075.3.211_3.peg

7. Stearoyl-glycerol-3-phosphate O-acyltransferase
   Glycerol 3-phosphate + Stearoyl-CoA (n-C18:0CoA) => 1-octadecanoyl-sn-glycerol 3-phosphate + CoA  (cytosol)
   Genes: WP_002854681.1 or (CJMHH4_RS01080 and CJMHH4_RS00945)

8. Tetradecanoyl-CoA(myristoyl)-glycerol-3-phosphate O-acyltransferase
   Glycerol 3-phosphate + Tetradecanoyl-CoA (n-C14:0CoA) <=> 1-tetradecanoyl-sn-glycerol 3-phosphate + CoA  (cytosol)
   Genes: WP_002854681.1 or (CJMHH4_RS00945 and CJMHH4_RS01080)

9. DTDP-4-Dehydrorhamnose 3, 5-Epimerase, EC 5.1.3.13
   dTDP-4-dehydro-6-deoxy-alpha-D-glucose(2-) => dTDP-4-dehydro-6-deoxy-L-mannose(2-)  (cytosol)
   Genes: CJMHH4_RS09215 or WP_002858190.1

10. UDP-N-acetylenolpyruvoylglucosamine reductase, EC 1.1.1.158
   H+ + NADPH + UDP-N-acetyl-3-O-(1-carboxyvinyl)-D-glucosamine => NADP+ + UDP-N-acetylmuramate  (cytosol)
   Genes: WP_002858257.1 or CJMHH4_RS00015

11. UDP-N-acetylmuramoyl-L-alanine synthetase, EC 6.3.2.8
   L-alanine + ATP + UDP-N-acetylmuramate => ADP + H+ + phosphate + UDP-N-acetylmuramoyl-L-alanine  (cytosol)
   Genes: CJMHH4_RS02015

12. UDP-N-acetylmuramoyl-L-alanyl-D-glutamate synthetase, EC 6.3.2.9
   ATP + D-Glutamate + UDP-N-acetylmuramoyl-L-alanine => ADP + H+ + phosphate + UDP-N-acetylmuramoyl-L-alanyl-D-glutamate  (cytosol)
   Genes: CJMHH4_RS01685 or WP_002858617.1

13. UDP-N-acetylmuramoyl-L-alanyl-D-glutamate:L-lysine ligase
   ATP + L-lysine + UDP-N-acetylmuramoyl-L-alanyl-D-glutamate <=> ADP + H+ + phosphate + UDP-N-acetylmuramoyl-L-alanyl-alpha-D-glutamyl-L-lysine  (cytosol)
   Genes: WP_019109101.1 or CJMHH4_RS09405

14. UDP-N-acetylmuramoyl-L-alanyl-D-glutamyl-meso-2,6-diaminopimelate synthetase, EC 6.3.2.13
   meso-2,6-Diaminoheptanedioate + ATP + UDP-N-acetylmuramoyl-L-alanyl-D-glutamate => ADP + H+ + phosphate + UDP-N-acetylmuramoyl-L-alanyl-D-gamma-glutamyl-meso-2,6-diaminopimelate  (cytosol)
   Genes: CJMHH4_RS00210

15. UDP-N-acetylmuramoyl-L-alanyl-D-glutamyl-meso-2,6-diaminopimeloyl-D-alanyl-D-alanine synthetase, EC 6.3.2.15
   D-Alanyl-D-alanine + ATP + UDP-N-acetylmuramoyl-L-alanyl-D-gamma-glutamyl-meso-2,6-diaminopimelate => ADP + H+ + phosphate + UDP-N-acetylmuramoyl-L-alanyl-D-glutamyl-meso-2,6-diaminopimeloyl-D-alanyl-D-alanine  (cytosol)

16. phospho-N-acetylmuramoyl-pentapeptide-transferase (meso-2,6-diaminopimelate), EC 2.7.8.13
   Undecaprenyl phosphate + UDP-N-acetylmuramoyl-L-alanyl-D-glutamyl-meso-2,6-diaminopimeloyl-D-alanyl-D-alanine => Undecaprenyl-diphospho-N-acetylmuramoyl-L-alanyl-D-glutamyl-meso-2,6-diaminopimeloyl-D-alanyl-D-alanine + UMP  (cytosol)
   Genes: WP_002858494.1 or CJMHH4_RS01680

17. UDP-N-acetylglucosamine-N-acetylmuramyl-(pentapeptide)pyrophosphoryl-undecaprenol N-acetylglucosamine transferase, EC 2.4.1.227
   UDP-N-acetyl-alpha-D-glucosamine(2-) + Undecaprenyl-diphospho-N-acetylmuramoyl-L-alanyl-D-glutamyl-meso-2,6-diaminopimeloyl-D-alanyl-D-alanine => H+ + Undecaprenyl-diphospho-N-acetylmuramoyl-(N-acetylglucosamine)-L-ala-D-glu-meso-2,6-diaminopimeloyl-D-ala-D-ala + UDP  (cytosol)
   Genes: CJMHH4_RS01940 or WP_002856115.1

18. glutamine synthetase (uaagmda), EC 6.3.1.2
   ATP + Ammonium + Undecaprenyl-diphospho-N-acetylmuramoyl-(N-acetylglucosamine)-L-ala-D-glu-meso-2,6-diaminopimeloyl-D-ala-D-ala => ADP + H+ + phosphate + Undecaprenyl-diphospho-N-acetylmuramoyl-(N-acetylglucosamine)-L-alanyl-D-glutaminyl-meso-2,6-diaminopimeloyl-D-alanyl-D-alanine  (cytosol)
   Genes: CJMHH4_RS04730

19. Peptidoglycan subunit synthesis
   Peptidoglycan polymer (n-1 subunits) + H+ + Undecaprenyl-diphospho-N-acetylmuramoyl-(N-acetylglucosamine)-L-ala-D-glu-meso-2,6-diaminopimeloyl-D-ala-D-ala => Peptidoglycan polymer (n subunits) + CO2 + Undecaprenyl diphosphate  (cytosol)
   Genes: CJMHH4_RS01280

20. undecaprenyl-diphosphatase, EC 3.6.1.27
   H2O + Undecaprenyl diphosphate => H+ + phosphate + Undecaprenyl phosphate  (cytosol)
   Genes: WP_002836742.1 or CJMHH4_RS06960

21. phospho-N-acetylmuramoyl-pentapeptide-transferase (gamma-glutamate), EC 2.7.8.13
   UDP-N-acetylmuramoyl-L-alanyl-gamma-D-glutamyl-L-lysyl-D-alanyl-D-alanine + Undecaprenyl phosphate => Undecaprenyl-diphospho-N-acetylmuramoyl-L-alanyl-gamma-D-glutamyl-L-lysyl-D-alanyl-D-alanine + UMP  (cytosol)
   Genes: CJMHH4_RS01680 or WP_002858494.1

22. UDP-N-acetylglucosamine-N-acetylmuramyl-(pentapeptide)pyrophosphoryl-undecaprenol N-acetylglucosamine transferase, EC 2.4.1.227
   Undecaprenyl-diphospho-N-acetylmuramoyl-L-alanyl-gamma-D-glutamyl-L-lysyl-D-alanyl-D-alanine + UDP-N-acetyl-alpha-D-glucosamine(2-) => H+ + Undecaprenyl-diphospho-N-acetylmuramoyl-(N-acetylglucosamine)-L-alanyl-gamma-D-glutamyl-L-lysyl-D-alanyl-D-alanine + UDP  (cytosol)
   Genes: WP_002856115.1 or CJMHH4_RS01940

23. glutamine synthetase (uaaGgla), EC 6.3.1.2
   ATP + Ammonium + Undecaprenyl-diphospho-N-acetylmuramoyl-(N-acetylglucosamine)-L-alanyl-gamma-D-glutamyl-L-lysyl-D-alanyl-D-alanine => ADP + H+ + phosphate + Undecaprenyl-diphospho-N-acetylmuramoyl-(N-acetylglucosamine)-L-alanyl-D-isoglutaminyl-L-lysyl-D-alanyl-D-alanine  (cytosol)
   Genes: CJMHH4_RS04730

24. Undecaprenyl diphosphate synthase, EC 2.5.1.31
   Farnesyl diphosphate + 8 Isopentenyl diphosphate => 8 Diphosphate + Undecaprenyl diphosphate  (cytosol)
   Genes: CJMHH4_RS06660

25. URFGTT, EC 2.1.1.-
   2-Octaprenyl-6-methoxy-1,4-benzoquinone + S-Adenosyl-L-methionine => 2-Octaprenyl-3-methyl-6-methoxy-1,4-benzoquinone + S-Adenosyl-L-homocysteine + H+  (cytosol)
   Genes: 1111075.3.176_13.peg

Subsystem: Cell wall biosynthesis